Glycolysis/gluconeogenesis in Leuconostoc mesenteroides subsp mesenteroides J18
Subsystem of AGORA2 Leuconostoc mesenteroides subsp mesenteroides J18, a genome-scale metabolic model of Leuconostoc mesenteroides subsp mesenteroides J18, version 2.01. It holds 30 reactions and 37 genes.
Reactions are grouped by the subsystem they have in other AGORA2 strains.

reaction | equation | compartment | EC | gene rule | PMID
6-phospho-beta-glucosidase | Water + Salicin 6-phosphate => 2-(Hydroxymethyl)phenol + D-Glucose 6-phosphate | cytoplasm | 3.2.1.86 | WP_014324663.1 or WP_014324637.1 or MI1_RS04375 or MI1_RS04530 | -
alpha-D-Glucose 6-phosphate ketol-isomerase | D-Glucose 6-phosphate <=> beta-D-glucose 6-phosphate | cytoplasm | 5.3.1.9 | MI1_RS01690 or WP_011679221.1 | -
beta-D-Glucose 6-phosphate ketol-isomerase | beta-D-glucose 6-phosphate <=> D-Fructose 6-phosphate | cytoplasm | 5.3.1.9 | MI1_RS01690 or WP_011679221.1 | -
Phosphofructokinase | ATP + D-Fructose 6-phosphate => ADP + D-Fructose 1,6-bisphosphate + proton | cytoplasm | 2.7.1.11 | - | -
Glucose-6-Phosphate Isomerase | D-Glucose 6-phosphate <=> D-Fructose 6-phosphate | cytoplasm | 5.3.1.9 | 1107880.3.300_27.peg | -
phosphoglucomutase | beta D-Glucose 1-phosphate <=> beta-D-glucose 6-phosphate | cytoplasm | 5.4.2.2 | MI1_RS04340 or WP_014324631.1 or MI1_RS04340 or WP_014324631.1 | -
Phosphoglucomutase | D-Glucose 1-phosphate <=> D-Glucose 6-phosphate | cytoplasm | 5.4.2.2, 5.4.2.5, 5.4.2.8 | WP_014324435.1 or MI1_RS02930 or WP_014324631.1 or MI1_RS04340 | -
Salicin 6 phosphate glucohydrolase | Water + Salicin 6-phosphate => 2-(Hydroxymethyl)phenol + beta-D-glucose 6-phosphate | cytoplasm | 3.2.1.86 | MI1_RS04375 or MI1_RS04530 or WP_014324637.1 or WP_014324663.1 or MI1_RS04530 or MI1_RS04375 or WP_014324663.1 or WP_014324637.1 | -
Arbutin 6-phosphate glucohydrolase | Arbutin 6-phosphate + Water => D-Glucose 6-phosphate + Hydroquinone | cytoplasm | 3.2.1.86 | WP_014324637.1 or WP_014324663.1 or MI1_RS04375 or MI1_RS04530 | -
Arbutin 6-phosphate glucohydrolase | Arbutin 6-phosphate + Water => beta-D-glucose 6-phosphate + Hydroquinone | cytoplasm | 3.2.1.86 | WP_014324663.1 or WP_014324637.1 or MI1_RS04530 or MI1_RS04375 or MI1_RS04375 or MI1_RS04530 or WP_014324663.1 or WP_014324637.1 | -
Acetyl Coenzyme A Synthetase | Acetate + ATP + Coenzyme A => Acetyl-CoA + AMP + Diphosphate | cytoplasm | 6.2.1.1 | - | -
pyruvate dehydrogenase (dihydrolipoamide) reversible | S-Acetyldihydrolipoamide + Coenzyme A <=> Acetyl-CoA + dihydrolipoamide | cytoplasm | 2.3.1.12 | MI1_RS03570 | -
pyruvate dehydrogenase (dihydrolipoamide dehydrogenase) | dihydrolipoamide + Nicotinamide adenine dinucleotide => proton + lipoamide + Nicotinamide adenine dinucleotide - reduced | cytoplasm | 1.8.1.4 | MI1_RS03575 or MI1_RS10235 | -
alpha-D-Hexose 1-phosphate 1,6-phosphomutase | alpha-D-Hexose 1-phosphate <=> alpha-D-Hexose 6-phosphate | cytoplasm | - | WP_014324631.1 or MI1_RS04340 | -
alcohol dehydrogenase (ethanol) | Ethanol + Nicotinamide adenine dinucleotide <=> Acetaldehyde + proton + Nicotinamide adenine dinucleotide - reduced | cytoplasm | 1.1.1.1, 1.1.1.71 | WP_011679419.1 or MI1_RS00670 or MI1_RS08560 or MI1_RS09765 or MI1_RS08560 or MI1_RS09765 or WP_011679419.1 or MI1_RS00670 | -
6-phospho-beta-glucosidase | 6-Phospho-beta-D-glucosyl-(1,4)-D-glucose + Water => D-Glucose 6-phosphate + D-glucose | cytoplasm | 3.2.1.86 | WP_014324663.1 or WP_014324637.1 or MI1_RS04375 or MI1_RS04530 or WP_014324663.1 or WP_014324637.1 or MI1_RS04375 or MI1_RS04530 | -
aldose 1-epimerase (glucose), reversible | beta D-glucose <=> D-glucose | cytoplasm | 5.1.3.3 | MI1_RS05860 | -
Hexokinase (D-Glucose:ATP) | ATP + D-glucose => ADP + D-Glucose 6-phosphate + proton | cytoplasm | 2.7.1.1, 2.7.1.2 | MI1_RS03265 or WP_004164341.1 | -
Enolase | D-Glycerate 2-phosphate <=> Water + Phosphoenolpyruvate | cytoplasm | 4.2.1.11 | 1107880.3.188_3.peg | -
Pyruvate Kinase | ADP + proton + Phosphoenolpyruvate => ATP + Pyruvate | cytoplasm | 2.7.1.40 | 1107880.3.713_36.peg | -
L-Lactate Dehydrogenase | L-lactate + Nicotinamide adenine dinucleotide <=> proton + Nicotinamide adenine dinucleotide - reduced + Pyruvate | cytoplasm | 1.1.1.27 | MI1_RS00380 or MI1_RS00380 | -
fructose-1-phosphate kinase | ATP + D-Fructose 1-phosphate => ADP + D-Fructose 1,6-bisphosphate + proton | cytoplasm | 2.7.1.56 | WP_014324619.1 or WP_014324869.1 or MI1_RS05870 or MI1_RS04275 | -
ATPD-glucose 6-phosphotransferase | ATP + beta D-glucose => ADP + beta-D-glucose 6-phosphate + proton | cytoplasm | 2.7.1.1 | WP_004164341.1 or MI1_RS03265 | -
3-Phospho-D-erythronate hydro-lyase | 3-Phospho-D-erythronate <=> Water + Phosphoenol-4-deoxy-3-tetrulosonate | cytoplasm | - | MI1_RS03640 or WP_014324525.1 | -
Phosphofructokinase | ATP + D-Tagatose 6-phosphate => ADP + proton + D-Tagatose 1,6-biphosphate | cytoplasm | 2.7.1.11 | MI1_RS01380 or MI1_RS02985 or WP_014324619.1 or MI1_RS04275 or MI1_RS05870 or WP_014324869.1 | -
Phosphoglycerate Mutase | D-Glycerate 2-phosphate <=> 3-Phospho-D-glycerate | cytoplasm | 5.4.2.1, 5.4.2.11, 5.4.2.12 | 1107880.3.1431_33.peg or 1107880.3.1620_33.peg | -
Phosphoglycerate Kinase | 3-Phospho-D-glycerate + ATP <=> 3-Phospho-D-glyceroyl phosphate + ADP | cytoplasm | 2.7.2.3 | 1107880.3.1667_30.peg | -
Glyceraldehyde-3-Phosphate Dehydrogenase | Glyceraldehyde 3-phosphate + Nicotinamide adenine dinucleotide + hydrogenphosphate <=> 3-Phospho-D-glyceroyl phosphate + proton + Nicotinamide adenine dinucleotide - reduced | cytoplasm | 1.2.1.12, 1.2.1.59 | - | -
D-Glyceraldehyde-3-phosphate:NADP+ oxidoreductase(phosphorylating) | Glyceraldehyde 3-phosphate + Nicotinamide adenine dinucleotide phosphate + hydrogenphosphate <=> 3-Phospho-D-glyceroyl phosphate + proton + Nicotinamide adenine dinucleotide phosphate - reduced | cytoplasm | 1.2.1.13, 1.2.1.59 | 1107880.3.429_12.peg | -
Triose-Phosphate Isomerase | Dihydroxyacetone phosphate <=> Glyceraldehyde 3-phosphate | cytoplasm | 5.3.1.1 | 1107880.3.187_45.peg | -